Bacillus anthracis str. 'Ames Ancestor' SEED model (ModelSEED/ProjectNotebooks): Histidine Biosynthesis
Organism: Bacillus anthracis str. 'Ames Ancestor'
7 reactions and 9 genes.

1. L-Histidinol-phosphate phosphohydrolase, EC 3.1.3.15
   H2O + L-histidinol-phosphate => Phosphate + H+ + L-Histidinol  (cytosol)
   Genes: peg.1623

2. L-Histidinol:NAD+ oxidoreductase, EC 1.1.1.23
   NAD + L-Histidinol <=> NADH + H+ + L-Histidinal  (cytosol)
   Genes: peg.1618

3. L-Histidinal:NAD+ oxidoreductase, EC 1.1.1.23
   H2O + NAD + L-Histidinal <=> NADH + 2 H+ + L-Histidine  (cytosol)
   Genes: peg.1618

4. 5-Amino-2-oxopentanoate:2-oxoglutarate aminotransferase, EC 2.6.1.9
   2-Oxoglutarate + L-histidinol-phosphate <=> L-Glutamate + imidazole acetol-phosphate  (cytosol)
   Genes: (peg.1725) or (peg.3024)

5. 1-(5-Phospho-D-ribosyl)-ATP:pyrophosphate phosphoribosyl-transferase, EC 2.4.2.17
   ATP + PRPP => PPi + Phosphoribosyl-ATP  (cytosol)
   Genes: peg.1616 and peg.1617

6. Imidazole-glycerol-3-phosphate synthase, EC 2.4.2.-
   L-Glutamine + phosphoribulosylformimino-AICAR-phosphate => L-Glutamate + H+ + D-erythro-imidazol-glycerol-phosphate + AICAR  (cytosol)
   Genes: peg.1620 and peg.1622

7. D-erythro-1-(Imidazol-4-yl)glycerol 3-phosphate hydro-lyase, EC 4.2.1.19
   D-erythro-imidazol-glycerol-phosphate => H2O + imidazole acetol-phosphate  (cytosol)
   Genes: peg.1619

Genes: peg.1623, peg.1618, peg.1619, peg.1725, peg.3024, peg.1616, peg.1617, peg.1620, peg.1622